Cardiolipin Biosynthesis CL(16:0/18:2(9Z,12Z)/18:0/20:3(11Z,14Z,17Z)) (SMP0206537)

Organism: Homo sapiens
Category: Metabolite Pathway / Metabolic

Description
Cardiolipin (CL) is an important component of the inner mitochondrial membrane where it constitutes about 20% of the total lipid composition. It is essential for the optimal function of numerous enzymes that are involved in mitochondrial energy metabolism (Wikipedia). Cardiolipin biosynthesis occurs mainly in the mitochondria, but there also exists an alternative synthesis route for CDP-diacylglycerol that takes place in the endoplasmic reticulum. This second route may supplement this pathway. All membrane-localized enzymes are coloured dark green in the image. First, dihydroxyacetone phosphate (or glycerone phosphate) from glycolysis is used by the cytosolic enzyme glycerol-3-phosphate dehydrogenase [NAD(+)] to synthesize sn-glycerol 3-phosphate. Second, the mitochondrial outer membrane enzyme glycerol-3-phosphate acyltransferase esterifies an acyl-group to the sn-1 position of sn-glycerol 3-phosphate to form 1-acyl-sn-glycerol 3-phosphate (lysophosphatidic acid or LPA). Third, the enzyme 1-acyl-sn-glycerol-3-phosphate acyltransferase converts LPA into phosphatidic acid (PA or 1,2-diacyl-sn-glycerol 3-phosphate) by esterifying an acyl-group to the sn-2 position of the glycerol backbone. PA is then transferred to the inner mitochondrial membrane to continue cardiolipin synthesis. Fourth, magnesium-dependent phosphatidate cytidylyltransferase catalyzes the conversion of PA into CDP-diacylglycerol. Fifth, CDP-diacylglycerol--glycerol-3-phosphate 3-phosphatidyltransferase synthesizes phosphatidylglycerophosphate (PGP). Sixth, phosphatidylglycerophosphatase and protein-tyrosine phosphatase dephosphorylates PGP to form phosphatidylglycerol (PG). Last, cardiolipin synthase catalyzes the synthesis of cardiolipin by transferring a phosphatidyl group from a second CDP-diacylglycerol to PG. It requires a divalent metal cation cofactor.

Reactions among these elements
1. Dihydroxyacetone phosphate + NADH => Glycerol 3-phosphate + NAD; enzyme: Glycerol-3-phosphate dehydrogenase [NAD(+)], cytoplasmic (GPD1)
2. LysoPA(16:0/0:0) + Linoleoyl-CoA => PA(16:0/18:2(9Z,12Z)) + Coenzyme A; enzyme: 1-Acyl-sn-glycerol-3-phosphate acyltransferase epsilon (AGPAT5)
3. Cytidine triphosphate + PA(16:0/18:2(9Z,12Z)) => Pyrophosphate + CDP-DG(16:0/18:2(9Z,12Z)); enzyme: Phosphatidate cytidylyltransferase 2 (CDS2)
4. CDP-DG(16:0/18:2(9Z,12Z)) + Glycerol 3-phosphate => PGP(16:0/18:2(9Z,12Z)) + Cytidine monophosphate; enzyme: CDP-diacylglycerol--glycerol-3-phosphate 3-phosphatidyltransferase, mitochondrial (PGS1)

Proteins
Glycerol-3-phosphate dehydrogenase [NAD(+)], cytoplasmic (GPD1, P21695); 1-Acyl-sn-glycerol-3-phosphate acyltransferase epsilon (AGPAT5, Q9NUQ2); Phosphatidate cytidylyltransferase 2 (CDS2, O95674); CDP-diacylglycerol--glycerol-3-phosphate 3-phosphatidyltransferase, mitochondrial (PGS1, Q32NB8); Phosphatidylglycerophosphatase and protein-tyrosine phosphatase 1 (PTPMT1, Q8WUK0); Cardiolipin synthase (CRLS1, Q9UJA2); Glycerol-3-phosphate acyltransferase

Genes in the diagram
GPAM

Metabolites
CDP-DG(16:0/18:2(9Z,12Z)); Coenzyme A; Cytidine monophosphate; Cytidine triphosphate; Dihydroxyacetone phosphate; Glycerol 3-phosphate; Hydrogen Ion; Linoleoyl-CoA; LysoPA(16:0/0:0); NAD; NADH; PA(16:0/18:2(9Z,12Z)); PG(16:0/16:0); PGP(16:0/18:2(9Z,12Z)); Phosphate; Pyrophosphate; Water

References
PMID 16678169, PMID 21173190, PMID 22409430, PMID 16460752, PMID 24549054, PMID 7772607, PMID 14702039, PMID 17974005